One subsystem of output_orthofinder_from_UTI89 (PaulineGHG/aucomana), a genome-scale metabolic model of an organism or community that the file does not name: 3 reactions and 3 genes.

reaction | equation | compartment | EC | gene rule | PMID
bifunctional 2-oxo-3-deoxygalactonate 6-phosphate aldolase/galactonate dehydratase | D-galactonate -> H2O + 2-dehydro-3-deoxy-D-galactonate | cytosol | - | LF82_0473 | -
2-dehydro-3-deoxygalactonokinase | 2-dehydro-3-deoxy-D-galactonate + ATP -> H+ + 2-dehydro-3-deoxy-D-galactonate 6-phosphate + ADP | cytosol | - | (LF82_600) or (LF82_0474) | -
bifunctional 2-oxo-3-deoxygalactonate 6-phosphate aldolase/galactonate dehydratase | 2-dehydro-3-deoxy-D-galactonate 6-phosphate <-> D-glyceraldehyde 3-phosphate + pyruvate | cytosol | - | LF82_0473 | -

Genes: LF82_600, LF82_0474, LF82_0473

Subsystem: D-galactonate degradation